EMBL GEMs Mesorhizobium ciceri ca181, a genome-scale metabolic model of Mesorhizobium ciceri ca181: subsystems with one or two reactions
The model file names no subsystems; reactions are grouped by the subsystem or pathway that their identifiers have in BiGG, VMH, KEGG or MetaCyc, so a group may be only a fragment of its pathway.

- H+ [periplasm] + 3 Hydroxyphenylacetic acid [periplasm] -> H+ [cytosol] + 3 Hydroxyphenylacetic acid [cytosol]. HPA permease, encoded by WP_029347826.1.
- H+ + NADH + O2 + 3 Hydroxyphenylacetic acid -> H2O + NAD+ + 3-4-Dihydroxyphenylacetate in the cytosol. HPA monooxygenase (EC 1.14.14.9), encoded by WP_029353691.1 and WP_029355149.1.
Subsystem: Aromatic Acid Breakdown

- CoA + 3-Oxoadipyl-CoA -> Acetyl-CoA + Succinyl-CoA in the cytosol. 3-oxoadipyl-CoA thiolase (EC 2.3.1.174), encoded by WP_029348799.1 or WP_029349216.1.
Subsystem: Benzoate degradation

- Acyl carrier protein + H2O -> Apoprotein + H+ + Pantetheine 4'-phosphate in the cytosol. [acyl-carrier-protein] phosphodiesterase (EC 3.1.4.14), encoded by WP_084831400.1.
Subsystem: Vitamins & Cofactor Biosynthesis

- Acetyl phosphate + H2O -> Acetate + H+ + Phosphate in the cytosol. Acylphosphatase (2) (EC 3.6.1.7), encoded by WP_029350558.1.
Subsystem: Pyruvate Met

- 5-amino-1-(5-phospho-D-ribosyl)imidazole + H2O -> 4-Amino-5-hydroxymethyl-2-methylpyrimidine + Glycolaldehyde + 0.5 O2 + Phosphate in the cytosol. 4 amino 5 hydroxymethyl 2 methylpyrimidine synthetase, encoded by WP_029356367.1.
Subsystem: Coenzymes and prosthetic groups

- L-Alanine + H2O + NAD+ -> H+ + NADH + Ammonium + Pyruvate in the cytosol. L-alanine dehydrogenase (EC 1.4.1.1), encoded by WP_029352309.1.
- N2-Acetyl-L-ornithine + L-Glutamate <-> N-Acetyl-L-glutamate + Ornithine in the cytosol. Ornithine transacetylase (EC 2.3.1.35), encoded by WP_029348563.1 or WP_029356437.1.
Subsystem: Amino Acid Metabolism

- Hydrogen peroxide + Methanol -> Formaldehyde + 2 H2O in the cytosol. Peroxidase (multiple substrates) (EC 1.11.1.7), encoded by WP_029348349.1.
- Formaldehyde + H2O + NAD+ -> Formate + 2 H+ + NADH in the cytosol. Aldehyde dehydrogenase  formaldehyde  NAD (EC 1.2.1.46), encoded by WP_029347809.1.
Subsystem: Redox Metabolism

- Chorismate + Ammonium -> Anthranilate + H+ + H2O + Pyruvate in the cytosol. Anthranilate synthase 2 (EC 4.1.3.27), no gene assigned.
Subsystem: Phenylalanine, tyrosine and tryptophan biosynthesis

- Beta-Alanine + Pyruvate <-> L-Alanine + Malonate semialdehyde in the cytosol. B alanine pyruvate aminotransferase (EC 2.6.1.18), no gene assigned.
Subsystem: beta-Alanine metabolism

- L-Arginine + H2O -> Ornithine + Urea in the cytosol. Arginase (EC 3.5.3.1), encoded by WP_029350170.1.
Subsystem: Urea cycle/amino group metabolism

- Betaine aldehyde + H2O + NADP+ -> Glycine betaine + 2 H+ + NADPH in the cytosol. Betaine-aldehyde dehydrogenase (EC 1.2.1.8), encoded by WP_029354659.1 or WP_029355045.1.
- H2O + Choline sulfate -> Choline + H+ + Sulfate in the cytosol. CHOLINE-SULFATASE-RXN (EC 3.1.6.6), encoded by WP_029354655.1.
Subsystem: Alternate Carbon and Nitrogen source, Amines and Polyamines Metabolism

- NAD+ + R R 2 3 Butanediol <-> H+ + NADH + R Acetoin in the cytosol. R R  butanediol dehydrogenase (EC 1.1.1.4), encoded by WP_029347598.1.
- CO2 + H2O <-> H+ + Bicarbonate in the cytosol. HCO3 equilibration reaction (EC 4.2.1.1), encoded by WP_029349125.1 (can also be spontaneous).
Subsystem: Butanoate metabolism

- Choline + FAD -> Betaine aldehyde + FADH2 in the cytosol. Choline dehydrogenase  FAD dependent (EC 1.1.99.1), encoded by WP_029349590.1.
Subsystem: Other function

- DCMP + H+ + H2O <-> DUMP + Ammonium in the cytosol. DCMP deaminase (EC 3.5.4.12), encoded by WP_051694947.1.
Subsystem: Pyrimidine metabolism

- Dihydroneopterin -> Glycolaldehyde + 2 Amino 4 hydroxy 6 hydroxymethyl 7 8 dihydropteridine in the cytosol. Dihydroneopterin aldolase, encoded by WP_029352933.1 or WP_029352935.1.
- 4-Aminobenzoate + 2 Amino 4 hydroxy 6 hydroxymethyl 7 8 dihydropteridine -> Dihydropteroate + H2O in the cytosol. Dihydropteroate synthase, encoded by WP_029352937.1.
Subsystem: Folate biosynthesis

- GTP + 3 H2O -> Formate + 2 H+ + Diphosphate + 2 5 Diamino 6 hydroxy 4 5 phosphoribosylamino pyrimidine in the cytosol. GTP cyclohydrolase II, encoded by WP_029355582.1.
- H+ + H2O + 2 5 Diamino 6 hydroxy 4 5 phosphoribosylamino pyrimidine -> 5-Amino-6-(5'-phosphoribosylamino)uracil + Ammonium in the cytosol. Diaminohydroxyphosphoribosylaminopyrimidine deaminase, no gene assigned.
Subsystem: Riboflavin metabolism

- Reduced FMN + O2 + Taurine -> Aminoacetaldehyde + FMN + H+ + H2O + Sulfite in the cytosol. FMNH2 dependent monooxygenase, encoded by WP_029356679.1.
Subsystem: Sulfur metabolism

- FAD [cytosol] + D-Gluconate [periplasm] <-> FADH2 [cytosol] + 2-Dehydro-D-gluconate [periplasm]. GADktpp (EC 1.1.99.3), encoded by WP_029352907.1 and WP_029354631.1.
Subsystem: Glycolysis

- D-Galactarate [extracellular space] + H+ [extracellular space] <-> D-Galactarate [cytosol] + H+ [cytosol]. D-galactarte transport via proton symport, reversible, no gene assigned.
Subsystem: Putative Transporters

- 5,6,7,8-Tetrahydrofolate + S Aminomethyldihydrolipoylprotein -> 5,10-Methylenetetrahydrofolate + Ammonium + Dihydrolipolprotein in the cytosol. Glycine cleavage complex (EC 2.1.2.10), encoded by WP_029355333.1 or (WP_029347781.1 and WP_029353068.1).
Subsystem: One carbon pool by folate

- (R)-S-Lactoylglutathione <-> Reduced glutathione + Methylglyoxal in the cytosol. Glyoxalase I; Ni-dependent (EC 4.4.1.5), encoded by WP_029353768.1.
Subsystem: Calvin cycle/Pentose phosphate pathway

- Guanosine + H2O -> Guanine + D-Ribose in the cytosol. Gnnuc (EC 3.2.2.8), encoded by WP_029348165.1.
- ATP + IDP -> ADP + ITP in the cytosol. Nucleoside diphosphate kinase  ATPIDP (EC 2.7.4.6), encoded by WP_084831672.1.
Subsystem: Purine metabolism

- 14 H2O + Laminarin (n=30 repeat units, beta -1,3 glc) -> 15 Laminaribiose in the extracellular space. Laminarinase (extracellular), encoded by WP_029356113.1.
Subsystem: Laminarine Metabolism

- H2O + Maltose -> 2 D-Glucose in the cytosol. Alpha glucosidase (EC 3.2.1.20), encoded by WP_029355808.1.
Subsystem: Starch and sucrose metabolism

- H+ + NADPH + 0.5 O2 -> H2O + NADP+ in the cytosol. Mehler reaction (EC 1.6.3.2), encoded by WP_029355151.1.
Subsystem: Photosynthesis

- D-Glucose 6-phosphate -> 1D-myo-Inositol 1-phosphate in the cytosol. Myo Inositol 1 phosphate synthase (EC 5.5.1.4), encoded by WP_029351527.1 or WP_029356182.1.
Subsystem: Inositol phosphate metabolism

- CoA + NAD+ + Propanal <-> H+ + NADH + Propanoyl-CoA in the cytosol. Methylmalonate-semialdehyde dehydrogenase (propanol) (EC 1.2.1.87), encoded by WP_029348983.1.
Subsystem: 1 2 Propanediol Catabolism

- CoA + Malonate semialdehyde + NAD+ -> Acetyl-CoA + CO2 + NADH in the cytosol. Methylmalonate-semialdehyde dehydrogenase (malonic semialdehyde) (EC 1.2.1.27), encoded by WP_029348983.1.
Subsystem: Inositol Metabolism

- ATP + Deamino-NAD+ + L-Glutamine + H2O -> AMP + L-Glutamate + H+ + NAD+ + Diphosphate in the cytosol. Nicotinate-mononucleotide adenylyltransferase (EC 6.3.5.1), encoded by WP_029352981.1 or WP_051695193.1.
- Phosphate + N Ribosylnicotinamide C11H15N2O5 <-> H+ + Nicotinamide + Alpha-D-Ribose 1-phosphate in the cytosol. Purine nucleoside phosphorylase (EC 2.4.2.1), encoded by WP_029348096.1 or WP_029352915.1.
Subsystem: NAD Metabolism

- H+ + Ammonia <-> Ammonium in the cytosol. Ammomnium proton dissociation, spontaneous (no gene).
Subsystem: Other

- ATP + H2O -> ADP + H+ + Phosphate in the cytosol. Nucleoside-triphosphatase (ATP) (EC 3.6.4.9), encoded by WP_029347834.1 or WP_029348854.1.
- ATP + H2O -> ADP + H+ + Phosphate in the cytosol. ATP maintenance requirement (EC 3.6.1.15, 3.6.1.3, 3.6.1.5), spontaneous (no gene).
Subsystem: Biomass and maintenance functions

- ATP + 2 H2O + 5-Oxoproline -> ADP + L-Glutamate + H+ + Phosphate in the cytosol. 5-Oxoproline amidohydrolase (ATP-hydrolysing) (ir) (EC 3.5.2.9), encoded by WP_084831387.1.
Subsystem: Glutathione metabolism

- H+ + Pyruvate + Lipoamide -> CO2 + S-Acetyldihydrolipoamide in the cytosol. Pyruvate dehydrogenase (lipoamide) (EC 1.2.4.1), encoded by WP_029352332.1.
- CoA + S-Acetyldihydrolipoamide <-> Acetyl-CoA + Dihydrolipoamide in the cytosol. Pyruvate dehydrogenase (dihydrolipoamide) reversible (EC 2.3.1.12), no gene assigned.
Subsystem: Gluconeogenesis

- ATP + Diphosphate -> ADP + Inorganic triphosphate in the cytosol. Polyphosphate kinase, encoded by WP_029354247.1 or WP_029356844.1.
- ATP + Phosphate -> ADP + Diphosphate in the cytosol. Polyphosphate kinase, encoded by WP_029356844.1.
Subsystem: Respiration

- D-4'-Phosphopantothenate + ATP + L-Cysteine -> N-((R)-4-Phosphopantothenoyl)-L-cysteine + AMP + H+ + Diphosphate in the cytosol. 4'-Phosphopantothenate:L-cysteine ligase (EC 6.3.2.5), no gene assigned.
Subsystem: CoA Biosynthesis

- O2 + Pyridoxine -> Hydrogen peroxide + Pyridoxal in the cytosol. Pyridoxine oxidase (EC 1.4.3.5), encoded by WP_029355567.1.
Subsystem: Vitamin B6 metabolism

- H2O + Raffinose -> D-Fructose + Melibiose in the cytosol. Raffinose hydrolyzing enzyme (EC 3.2.1.26), encoded by WP_051695137.1.
Subsystem: Raffinose Metabolism

- H2O + Raffinose -> D-Fructose + Melibiose in the periplasm. Raffinose hydrolase (EC 3.2.1.26), encoded by WP_051695137.1.
Subsystem: Alternate Carbon source

- Phosphoenolpyruvate [cytosol] + D-Sorbitol [extracellular space] -> Pyruvate [cytosol] + D-Sorbitol 6-phosphate [cytosol]. D-sorbitol transport via PEP:Pyr PTS, no gene assigned.
Subsystem: PEP-dependent transporter

- H+ [extracellular space] + D-Sorbitol [extracellular space] -> H+ [cytosol] + D-Sorbitol [cytosol]. D sorbitol transport in via proton symport, no gene assigned.
Subsystem: Secondary transporters

- Isochorismate + Succinic semialdehyde -> 2-Succinyl-6-hydroxy-2,4-cyclohexadiene-1-carboxylate + Pyruvate in the cytosol. SHCHCS, no gene assigned.
Subsystem: Cofactor Metabolism

- D-Fructose 6-phosphate + UDPglucose -> H+ + Sucrose 6-phosphate + UDP in the cytosol. Sucrose phosphate synthase (EC 2.4.1.14), encoded by WP_029352019.1.
Subsystem: Glycogen and sucrose metabolism

- Pyruvate + L-Serine <-> L-Alanine + Hydroxypyruvate in the cytosol. Serine-pyruvate aminotransferase (EC 2.6.1.51), encoded by WP_029353648.1.
Subsystem: Alanine, aspartate and glutamate metabolism

- H+ + NADPH + Succinyl-CoA <-> CoA + NADP+ + Succinic semialdehyde in the cytosol. Succinyl-coA reductase (NADPH) (EC 1.2.1.76), encoded by WP_029351819.1.
Subsystem: Oxidoreduction of electron transfer metabolites

- ATP [cytosol] + H2O [cytosol] + Succinate [extracellular space] -> ADP [cytosol] + H+ [cytosol] + Phosphate [cytosol] + Succinate [cytosol]. Succinate transport via ABC system, encoded by WP_029349035.1.
Subsystem: SUCC transport

- Hydrogen peroxide + Reduced thioredoxin -> 2 H2O + Oxidized thioredoxin in the cytosol. Hydrogen peroxide reductase (thioredoxin) (EC 1.11.1.16), encoded by (WP_027152031.1 and WP_029353559.1) or (WP_029353559.1 and WP_029356395.1).
Subsystem: Cofactor and Prosthetic Group Metabolism

- ATP [cytosol] + H2O [cytosol] + L-Threonine [extracellular space] -> ADP [cytosol] + H+ [cytosol] + Phosphate [cytosol] + L-Threonine [cytosol]. L-threonine transport via ABC system, encoded by WP_029352903.1 and WP_029354549.1 and WP_029355911.1 and WP_029356687.1 and WP_084831502.1.
Subsystem: ATP-driven transport

- 2-Oxoglutarate + L-Tryptophan <-> L-Glutamate + Indolepyruvate in the cytosol. Tryptophan transaminase (EC 2.6.1.27), encoded by WP_029347796.1 or WP_029349691.1 or WP_029353662.1.
Subsystem: Tryptophan metabolism

- 2 H+ + H2O + Urea -> CO2 + 2 Ammonium in the cytosol. Urease (EC 3.5.1.5), encoded by (WP_023801505.1 and WP_029347168.1 and WP_029347172.1) or (WP_023801505.1 and WP_029347168.1 and WP_029347172.1 and WP_029347175.1 and WP_029347183.1 and WP_084831588.1 and WP_084831589.1).
Subsystem: UREA CYCLE

- ATP [cytosol] + H2O [cytosol] + Urea [periplasm] -> ADP [cytosol] + H+ [cytosol] + Phosphate [cytosol] + Urea [cytosol]. Urea transport via ABC system (periplasm), encoded by WP_029352897.1 and WP_029352899.1 and WP_029352901.1 and WP_029355210.1 and WP_051695197.1.
Subsystem: Transport, ABC system